Generated by homology with MetaCyc database (JunGeng/Microbiota-D3): dTDP-D-forosamine biosynthesis
Organism: Bacteroides fragilis YCH46
4 reactions and 9 genes.

reaction | equation | compartment | EC | gene rule | PMID
glucose-1-phosphate thymidylyltransferase;dTDP-glucose pyrophosphorylase | alpha-D-glucopyranose 1-phosphate + H+ + dTTP -> dTDP-alpha-D-glucose + diphosphate | system | 2.7.7.24 | YP_098090.1 or YP_098378.1 or YP_099867.1 or YP_100941.1 or YP_100989.1 | -
dTDP-glucose 4,6-dehydratase;dTDP-D-glucose 4,6-dehydratase;dTDP-glucose-4,6-dehydratase | dTDP-alpha-D-glucose -> dTDP-4-dehydro-6-deoxy-alpha-D-glucopyranose + H2O | system | 4.2.1.46 | YP_098092.1 or YP_100988.1 | -
dTDP-4-dehydro-6-deoxy-D-glucose 2,3-dehydratase | dTDP-4-dehydro-6-deoxy-alpha-D-glucopyranose -> dTDP-2,6-dideoxy-D-glycero-hex-2-enos-4-ulose + H+ + H2O | system | - | YP_098094.1 | 11932454, 18345667
dTDP-2,6-dideoxy-D-glycero-hex-2-enos-4-ulose 3-ketoreductase;dTDP-3,4-didehydro-2,6-dideoxy-alpha-D-glucose reductase;dTDP-3,4-diketo-2,6-dideoxy-D-glucose 3-ketoreductase | dTDP-3,4-didehydro-2,6-dideoxy-alpha-D-glucose + NADPH + H+ -> dTDP-4-dehydro-2,6-dideoxy-alpha-D-threo-hexopyranose + NADP+ | system | 1.1.1.384 | YP_098095.1 | 11932454

Genes: YP_098090.1, YP_098378.1, YP_099867.1, YP_100941.1, YP_100989.1, YP_098092.1, YP_100988.1, YP_098094.1, YP_098095.1